blankName (saracardoso/Metabolic_Models): ROS detoxification
Organism: Homo sapiens
10 reactions and 4 genes.

reaction | equation | compartment | EC | gene rule | PMID
MAR03960 | 2 H+ + 2 O2- => H2O2 + O2 | cytosol | 1.15.1.1 | SOD3 or SOD2 or SOD1 | 17603022, 6240978, 7876265 Closed in the default model.
MAR03980 | 2 H2O2 => 2 H2O + O2 | cytosol | 1.11.1.6 | CAT | 12054464, 1657986
MAR03982 | 2 H2O2 => 2 H2O + O2 | mitochondria | 1.11.1.6 | CAT | 12054464, 1657986
MAR04767 | bilirubin + bilirubin-bisglucuronoside => 2 bilirubin-monoglucuronoside | endoplasmic reticulum | 2.4.1.95 | - | -
MAR06608 | hydroxide => hydroxyl radical | cytosol | - | - | - Closed in the default model.
MAR08409 | 2 H+ + 2 O2- => H2O2 + O2 | extracellular | 1.15.1.1 | SOD3 | - Closed in the default model.
MAR08410 | 2 H+ + 2 O2- => H2O2 + O2 | mitochondria | 1.15.1.1 | SOD2 | -
MAR08413 | 2 H+ + 2 O2- => H2O2 + O2 | nucleus | 1.15.1.1 | SOD1 | -
MAR08415 | 2 H+ + 2 O2- => H2O2 + O2 | peroxisome | 1.15.1.1 | SOD1 | -
MAR12125: Catalase | 2 H2O2 => 2 H2O + O2 | endoplasmic reticulum | - | - | -

Genes: SOD3, SOD2, SOD1, CAT